1491.662 (emmamglass/PATHGENN): beta-Alanine metabolism
Organism: Clostridium botulinum
3 reactions and 5 genes.
The model file names no subsystems; reactions are grouped by the subsystem or pathway that their identifiers have in BiGG, VMH, KEGG or MetaCyc, so a group may be only a fragment of its pathway.
The model names genes by KEGG entries, such as cbo:CBO1917. These are probably homologs, not this organism's own genes.

- L-Aspartate + H+ → beta-Alanine + CO2 in the cytosol. L-Aspartate 1-Carboxy-Lyase (Beta-Alanine-Forming) (EC 4.1.1.11, 4.1.1.15), encoded by cbo:CBO1917 or cbi:CLJ_B0492 or fse:DI487_06335.
- beta-Alanine + ATP + Pantoate → PAN + PPi + AMP + 2 H+ in the cytosol. Pantoate:Beta-Alanine Ligase (Amp-Forming) (EC 6.3.2.1), encoded by cby:CLM_0504.
- 3-Aminopropanal + H2O + NAD ⇌ NADH + 2 H+ + beta-Alanine in the cytosol. 3-aminopropanal:NAD+ oxidoreductase (EC 1.2.1.-, 1.2.1.19, 1.2.1.3), encoded by cbf:CLI_1188.

Genes: cby:CLM_0504, cbo:CBO1917, cbi:CLJ_B0492, fse:DI487_06335, cbf:CLI_1188